AGORA2 Enterococcus faecalis E99: CoA synthesis
Organism: Enterococcus faecalis E99
11 reactions and 12 genes.

1. acyl-carrier protein synthase, EC 2.7.8.7
   apoprotein + CoA => acyl carrier protein + H+ + adenosine 3,5-bismonophosphate(4-)  (cytosol)
   Genes: WM9_RS10070
   MetaNetX MNXR81542

2. 3-methyl-2-oxobutanoate hydroxymethyltransferase, EC 2.1.2.11
   3-methyl-2-oxobutanoate + H2O + 5,10-Methylenetetrahydrofolate => 2-Dehydropantoate + 5,6,7,8-Tetrahydrofolate  (cytosol)
   Genes: 1169284.3.1779.peg
   MetaNetX MNXR3626

3. 2-dehydropantoate 2-reductase, EC 1.1.1.169
   2-Dehydropantoate + H+ + NADPH => NADP+ + (R)-Pantoate  (cytosol)
   Genes: 1169284.3.1605.peg or 1169284.3.2216.peg or 1169284.3.464.peg

4. pantothenate synthase, EC 6.3.2.1
   beta-alanine + ATP + (R)-Pantoate => AMP + H+ + (R)-Pantothenate + Diphosphate  (cytosol)
   Genes: 1169284.3.1778.peg
   MetaNetX MNXR4088

5. Pantothenate Kinase, EC 2.7.1.33
   ATP + (R)-Pantothenate => D-4-Phosphopantothenate + ADP + H+  (cytosol)
   Genes: 1169284.3.180_7.peg
   Rhea 16376; KEGG R03018; MetaNetX MNXR103050

6. Phosphopantothenate-Cysteine Ligase, EC 6.3.2.-, 6.3.2.5
   D-4-Phosphopantothenate + ATP + L-cysteine => N-((R)-4-Phosphopantothenoyl)-L-cysteine + AMP + H+ + Diphosphate  (cytosol)
   Genes: WM9_RS17850
   Rhea 25159; KEGG R04230; MetaNetX MNXR103120

7. Phosphopantothenoylcysteine Decarboxylase, EC 4.1.1.36
   N-((R)-4-Phosphopantothenoyl)-L-cysteine + H+ => CO2 + Pantetheine 4-phosphate  (cytosol)
   Genes: 1169284.3.2373.peg
   Rhea 16796; KEGG R03269; MetaNetX MNXR103098

8. Phosphopantetheine Adenylyltransferase (Ec 2.7.7.3)
   ATP + H+ + Pantetheine 4-phosphate => Dephospho-CoA + Diphosphate  (cytosol)
   Genes: 1169284.3.2222_15.peg
   MetaNetX MNXR4514

9. Dephospho Coenzyme A Kinase, EC 2.7.1.24
   ATP + Dephospho-CoA => ADP + CoA + H+  (cytosol)
   Genes: 1169284.3.865_12.peg
   Rhea 18248; KEGG R00130; MetaNetX MNXR97762

10. ATP:Pantothenate 4-Phosphotransferase, EC 2.7.1.33
   ATP + pantetheine <=> ADP + H+ + Pantetheine 4-phosphate  (cytosol)
   Genes: 1169284.3.180_7.peg
   MetaNetX MNXR5843

11. (R)-4-Phosphopantothenate:L-Cysteine Ligase Ec:6.3.2.5
   D-4-Phosphopantothenate + CTP + L-cysteine => N-((R)-4-Phosphopantothenoyl)-L-cysteine + CMP + H+ + Diphosphate  (cytosol)
   Genes: 1169284.3.2372.peg
   MetaNetX MNXR4400

Genes: WM9_RS10070, 1169284.3.865_12.peg, 1169284.3.1605.peg, 1169284.3.2216.peg, 1169284.3.464.peg, 1169284.3.1779.peg, 1169284.3.1778.peg, 1169284.3.180_7.peg, 1169284.3.2373.peg, WM9_RS17850, 1169284.3.2222_15.peg, 1169284.3.2372.peg